B3M02 (sirno/niche_expansion_data), a genome-scale metabolic model of an organism or community that the file does not name: subsystems with one or two reactions
The model file names no subsystems; reactions are grouped by the subsystem or pathway that their identifiers have in BiGG, VMH, KEGG or MetaCyc, so a group may be only a fragment of its pathway.

1. 3-oxoadipyl-CoA thiolase, EC 2.3.1.174
   Coenzyme A + 3-Oxoadipyl-CoA => Acetyl-CoA + Succinyl-CoA  (cytosol)
   Genes: SEED_fig_6666666_336701_peg_1377
Subsystem: Benzoate degradation

1. 4-Aminobutyraldehyde:NAD+ oxidoreductase, EC 1.2.1.3
   4-Aminobutanal + H2O + Nicotinamide adenine dinucleotide phosphate => 4-Aminobutanoate + 2 H+ + Nicotinamide adenine dinucleotide phosphate - reduced  (cytosol)
   Genes: SEED_fig_6666666_336701_peg_2115 or SEED_fig_6666666_336701_peg_709
Subsystem: Urea cycle and metabolism of amino groups

1. 5 carboxymethyl 2 hydroxymuconate delta isomerase, EC 5.3.3.10
   5-Carboxymethyl-2-hydroxymuconate => 5-Carboxy-2-oxohept-3-enedioate  (cytosol)
2. 2-hydroxyhepta-2,4-diene-1,7-dioate isomerase
   2-Hydroxyhepta-2-4-dienedioate <=> 2-Oxohept-3-ene-1,7-dioate  (cytosol)
   Genes: SEED_fig_6666666_336701_peg_2512
Subsystem: Tyrosine metabolism

1. Acyl CoA dehydrogenase  2 methylbutnoyl CoA, EC 1.3.99.2
   O2 + 2 2-Methylbutanoyl-CoA => 2 H2O + 2 Trans-2-Methylbut-2-enoyl-CoA  (cytosol)
Subsystem: Lipids

1. Acetoin dehydrogenase
   Coenzyme A + Nicotinamide adenine dinucleotide + R Acetoin => Acetaldehyde + Acetyl-CoA + H+ + Nicotinamide adenine dinucleotide - reduced  (cytosol)
   Genes: SEED_fig_6666666_336701_peg_1227
Subsystem: Alternate Carbon, Butanediol Metabolism

1. Deoxycytidine kinase, EC 2.7.1.145, 2.7.1.213, 2.7.1.74
   ATP + Deoxycytidine => ADP + DCMP + H+  (cytosol)
2. Uricase, EC 1.7.3.3
   2 H2O + O2 + Urate => Allantoin + CO2 + Hydrogen peroxide  (cytosol)
   Genes: SEED_fig_6666666_336701_peg_1570 or SEED_fig_6666666_336701_peg_1571 or (SEED_fig_6666666_336701_peg_1580 and SEED_fig_6666666_336701_peg_1591)
Subsystem: Nucleotides and nucleic acids

1. Phosphoribosylaminoimidazole carboxylase  ATP dependent
   5-amino-1-(5-phospho-D-ribosyl)imidazole + ATP + CO2 + H2O => 5-amino-1-(5-phospho-D-ribosyl)imidazole-4-carboxylate + ADP + 2 H+ + Phosphate  (cytosol)
   Genes: SEED_fig_6666666_336701_peg_759
Subsystem: Purine metabolism (De novo)

1. Phosphoribosylaminoimidazole carboxylase, EC 4.1.1.21
   5-amino-1-(5-phospho-D-ribosyl)imidazole + CO2 <=> 5-amino-1-(5-phospho-D-ribosyl)imidazole-4-carboxylate + H+  (cytosol)
   Genes: SEED_fig_6666666_336701_peg_758 and SEED_fig_6666666_336701_peg_759
Subsystem: IMP Biosynthesis

1. D-alanine transaminase, EC 2.6.1.21
   2-Oxoglutarate + D-Alanine <=> D-Glutamate + Pyruvate  (cytosol)
   Genes: SEED_fig_6666666_336701_peg_159
Subsystem: Stickland Reaction

1. Alcohol dehydrogenase  glycerol  NADP, EC 1.1.1.72
   D-Glyceraldehyde + H+ + Nicotinamide adenine dinucleotide phosphate - reduced => Glycerol + Nicotinamide adenine dinucleotide phosphate  (cytosol)
   Genes: SEED_fig_6666666_336701_peg_2141
2. D-Glyceraldehyde dehydrogenase, EC 1.2.1.3
   D-Glyceraldehyde + H2O + Nicotinamide adenine dinucleotide => (R)-Glycerate + 2 H+ + Nicotinamide adenine dinucleotide - reduced  (cytosol)
   Genes: SEED_fig_6666666_336701_peg_1864 or SEED_fig_6666666_336701_peg_2115 or SEED_fig_6666666_336701_peg_709
Subsystem: Glycerolipid metabolism

1. Arginine/ornithine antiporter
   Ornithine [cytosol] + L-Arginine [extracellular space] <=> L-Arginine [cytosol] + Ornithine [extracellular space]
   Genes: SEED_fig_6666666_336701_peg_1474
Subsystem: ARG transport

1. BC10 new
   2 H+ [cytosol] + 2 Ferricytochrome c-553 [cytosol] + Menaquinol 6 [cytosol] => 4 H+ [extracellular space] + Menaquinone 6 [cytosol] + 2 Ferrocytochrome c-553 [cytosol]
2. LDH D1
   D-Lactate + Menaquinone 6 => Pyruvate + Menaquinol 6  (cytosol)
   Genes: SEED_fig_6666666_336701_peg_851
Subsystem: Respiratory chain

1. Betaine-aldehyde dehydrogenase, EC 1.2.1.8
   Betaine aldehyde + H2O + Nicotinamide adenine dinucleotide => Glycine betaine + 2 H+ + Nicotinamide adenine dinucleotide - reduced  (cytosol)
   Genes: SEED_fig_6666666_336701_peg_1236
2. Glycine-cleavage complex, EC 1.4.4.2
   Glycine + H+ + Lipoylprotein => CO2 + S Aminomethyldihydrolipoylprotein  (cytosol)
   Genes: SEED_fig_6666666_336701_peg_937
Subsystem: Glycine, serine and threonine metabolism

1. Betaine-aldehyde dehydrogenase, EC 1.2.1.8
   Betaine aldehyde + H2O + Nicotinamide adenine dinucleotide phosphate => Glycine betaine + 2 H+ + Nicotinamide adenine dinucleotide phosphate - reduced  (cytosol)
   Genes: SEED_fig_6666666_336701_peg_1236
2. CHOLINE-SULFATASE-RXN, EC 3.1.6.6
   H2O + Choline sulfate => Choline + H+ + Sulfate  (cytosol)
Subsystem: Alternate Carbon and Nitrogen source, Amines and Polyamines Metabolism

1. CCP, EC 1.11.1.5
   2 H+ + Hydrogen peroxide + 2 Ferrocytochrome c-553 => 2 H2O + 2 Ferricytochrome c-553  (cytosol)
   Genes: SEED_fig_6666666_336701_peg_27
Subsystem: ROS Detoxification

1. Cellobiose phosphorylase, EC 2.4.1.20
   Phosphate + Cellobiose <=> D-Glucose 1-phosphate + D-Glucose  (cytosol)
Subsystem: Cellulose Metabolism

1. Choline dehydrogenase, EC 1.1.1.1
   Choline + Nicotinamide adenine dinucleotide => Betaine aldehyde + H+ + Nicotinamide adenine dinucleotide - reduced  (cytosol)
   Genes: SEED_fig_6666666_336701_peg_1235 or SEED_fig_6666666_336701_peg_537
Subsystem: Other Amino Acid Metabolism

1. CMP deaminase, EC 3.5.4.12
   CMP + H+ + H2O => Ammonium + UMP  (cytosol)
   Genes: SEED_fig_6666666_336701_peg_513
2. 5-Methylcytosine aminohydrolase, EC 3.5.4.1
   H+ + H2O + 5-Methylcytosine <=> Ammonium + Thymine  (cytosol)
   Genes: SEED_fig_6666666_336701_peg_3108
Subsystem: Nucleotide Metabolism

1. DCMP deaminase, EC 3.5.4.12
   DCMP + H+ + H2O <=> DUMP + Ammonium  (cytosol)
   Genes: SEED_fig_6666666_336701_peg_513
Subsystem: Pyrimidine metabolism

1. 2-dehydro-3-deoxy-D-gluconate transport via proton symport, reversible
   2-Dehydro-3-deoxy-D-gluconate [extracellular space] + H+ [extracellular space] <=> 2-Dehydro-3-deoxy-D-gluconate [cytosol] + H+ [cytosol]
Subsystem: Secondary transporters

1. Dihydroneopterin aldolase
   Dihydroneopterin => Glycolaldehyde + 2 Amino 4 hydroxy 6 hydroxymethyl 7 8 dihydropteridine  (cytosol)
2. Dihydropteroate synthase
   4-Aminobenzoate + 2 Amino 4 hydroxy 6 hydroxymethyl 7 8 dihydropteridine => Dihydropteroate + H2O  (cytosol)
   Genes: SEED_fig_6666666_336701_peg_1657
Subsystem: Folate biosynthesis

1. 1,2-Dihydroxy-1,2-dihydrophenylacetyl-CoA Hydratase/Isomerase/Ketothiolase complex
   Coenzyme A + 2 H2O + 1,2-Dihydroxy-1,2-dihydrophenylacetyl-CoA => (3S)-3-Hydroxyadipyl-CoA + Acetyl-CoA + H+ + H2  (cytosol)
   Genes: SEED_fig_6666666_336701_peg_1436
Subsystem: Phenylacetyl-CoA pathway

1. GTP cyclohydrolase II
   GTP + 3 H2O => Formate + 2 H+ + Diphosphate + 2 5 Diamino 6 hydroxy 4 5 phosphoribosylamino pyrimidine  (cytosol)
   Genes: SEED_fig_6666666_336701_peg_3349
2. Diaminohydroxyphosphoribosylaminopyrimidine deaminase
   H+ + H2O + 2 5 Diamino 6 hydroxy 4 5 phosphoribosylamino pyrimidine => 5-Amino-6-(5'-phosphoribosylamino)uracil + Ammonium  (cytosol)
Subsystem: Riboflavin metabolism

1. Fatty acid  CoA ligase  tetradecanoate
   ATP + Coenzyme A + Tetradecanoate (n-C14:0) => AMP + Diphosphate + Tetradecanoyl-CoA (n-C14:0CoA)  (cytosol)
   Genes: SEED_fig_6666666_336701_peg_1836
Subsystem: Fatty Acid Degradation

1. Formate dehydrogenase, EC 1.2.1.2
   Formate + Nicotinamide adenine dinucleotide => CO2 + Nicotinamide adenine dinucleotide - reduced  (cytosol)
   Genes: SEED_fig_6666666_336701_peg_23 and SEED_fig_6666666_336701_peg_24
Subsystem: Methane metabolism

1. FmnRD dependent monooxygenase  methanesulfonate
   Methanesulfonate + O2 + Flavin mononucleotide reduced => Formaldehyde + FMN + H+ + H2O + Sulfite  (cytosol)
2. Sulfite reductase  NADPH2, EC 1.8.1.2
   4 H+ + 3 Nicotinamide adenine dinucleotide phosphate - reduced + Sulfite => 3 H2O + Hydrogen sulfide + 3 Nicotinamide adenine dinucleotide phosphate  (cytosol)
   Genes: SEED_fig_6666666_336701_peg_1892
Subsystem: Phosphate and sulfur

1. Beta-fructofuranosidase
   H2O + Alpha,alpha'-Trehalose 6-phosphate => D-Fructose + D-Glucose 6-phosphate  (cytosol)
2. Maltose 6  phosphate glucosidase, EC 3.2.1.122
   H2O + Maltose 6'-phosphate => D-Glucose 6-phosphate + D-Glucose  (cytosol)
Subsystem: Starch and sucrose metabolism

1. Flavodoxin reductase (NADPH)
   2 Flavodoxin semi oxidized + Nicotinamide adenine dinucleotide phosphate - reduced => 2 Flavodoxin reduced + H+ + Nicotinamide adenine dinucleotide phosphate  (cytosol)
   Genes: SEED_fig_6666666_336701_peg_2545 or SEED_fig_6666666_336701_peg_887
Subsystem: Iron uptake and metabolism

1. FMN reductase  NADPH dependent
   FMN + H+ + Nicotinamide adenine dinucleotide phosphate - reduced => Nicotinamide adenine dinucleotide phosphate + Flavin mononucleotide reduced  (cytosol)
   Genes: SEED_fig_6666666_336701_peg_572
Subsystem: Membrane bioenergetics

1. Ferredoxin---NADP+ reductase, EC 1.18.1.2
   H+ + Nicotinamide adenine dinucleotide phosphate + 2 Reduced ferredoxin <=> Nicotinamide adenine dinucleotide phosphate - reduced + 2 Oxidized ferredoxin  (cytosol)
Subsystem: Photosynthesis

1. GADktpp, EC 1.1.99.3
   Flavin adenine dinucleotide oxidized [cytosol] + D-Gluconate [periplasm] <=> Flavin adenine dinucleotide reduced [cytosol] + 2-Dehydro-D-gluconate [periplasm]
   Genes: SEED_fig_6666666_336701_peg_3160
Subsystem: Glycolysis

1. Glycine cleavage complex, EC 2.1.2.10
   5,6,7,8-Tetrahydrofolate + S Aminomethyldihydrolipoylprotein => 5,10-Methylenetetrahydrofolate + Ammonium + Dihydrolipolprotein  (cytosol)
   Genes: SEED_fig_6666666_336701_peg_1105
Subsystem: One carbon pool by folate

1. Glycolate oxidase, EC 1.1.3.15
   Glycolate + O2 => Glyoxylate + Hydrogen peroxide  (cytosol)
   Genes: SEED_fig_6666666_336701_peg_3074 or SEED_fig_6666666_336701_peg_851
2. Glyoxylate oxidase
   Glyoxylate + H2O + Nicotinamide adenine dinucleotide => 2 H+ + Nicotinamide adenine dinucleotide - reduced + Oxalate  (cytosol)
   Genes: SEED_fig_6666666_336701_peg_2115 or SEED_fig_6666666_336701_peg_709
Subsystem: Glyoxylate and dicarboxylate metabolism

1. Glyoxalase I; Ni-dependent, EC 4.4.1.5
   (R)-S-Lactoylglutathione <=> Reduced glutathione + Methylglyoxal  (cytosol)
   Genes: SEED_fig_6666666_336701_peg_2930
Subsystem: Calvin cycle/Pentose phosphate pathway

1. Potassium transport out via proton antiport
   Potassium [cytosol] + H+ [extracellular space] => H+ [cytosol] + Potassium [extracellular space]
   Genes: SEED_fig_6666666_336701_peg_1333 or SEED_fig_6666666_336701_peg_1334 or SEED_fig_6666666_336701_peg_1335 or SEED_fig_6666666_336701_peg_1337 or SEED_fig_6666666_336701_peg_1338
Subsystem: Channel-type facilitator

1. Mannase
   H2O + Mannotriose (beta-1,4) => D-Mannose + Mannobiose (beta-1,4)  (cytosol)
2. Mannase
   H2O + Mannobiose (beta-1,4) => 2 D-Mannose  (cytosol)
Subsystem: Mannan Metabolism

1. 2C-methyl-D-erythritol 2,4 cyclodiphosphate dehydratase
   2-C-methyl-D-erythritol 2,4-cyclodiphosphate + H+ => 1-hydroxy-2-methyl-2-(E)-butenyl 4-diphosphate + H2O  (cytosol)
   Genes: SEED_fig_6666666_336701_peg_2001
Subsystem: Polyprenyl Metabolism

1. Myo Inositol 1 phosphate synthase, EC 5.5.1.4
   D-Glucose 6-phosphate => 1D-myo-Inositol 1-phosphate  (cytosol)
Subsystem: Inositol phosphate metabolism

1. Methylmalonate-semialdehyde dehydrogenase (malonic semialdehyde), EC 1.2.1.27
   Coenzyme A + Malonate semialdehyde + Nicotinamide adenine dinucleotide => Acetyl-CoA + CO2 + Nicotinamide adenine dinucleotide - reduced  (cytosol)
   Genes: SEED_fig_6666666_336701_peg_1367
Subsystem: Inositol Metabolism

1. (S)-Methylmalonate semialdehyde:NAD+ oxidoreductase (CoA-propanoylating), EC 1.2.1.27
   Coenzyme A + Nicotinamide adenine dinucleotide + (S)-Methylmalonate semialdehyde => CO2 + Nicotinamide adenine dinucleotide - reduced + Propanoyl-CoA  (cytosol)
   Genes: SEED_fig_6666666_336701_peg_1367 or SEED_fig_6666666_336701_peg_2901
2. Propionyl-CoA carboxylase, EC 6.4.1.3
   ATP + Bicarbonate + Propanoyl-CoA => ADP + H+ + (S)-Methylmalonyl-CoA + Phosphate  (cytosol)
Subsystem: Propanoate metabolism

1. 5,10-methylenetetrahydrofolate reductase (Ferredoxin) Electron bifurcating
   H+ + 5,10-Methylenetetrahydrofolate + 2 Nicotinamide adenine dinucleotide - reduced + Ferredoxin (oxidized form 4:2) <=> 5-Methyltetrahydrofolate + 2 Nicotinamide adenine dinucleotide + Ferredoxin (reduced form 4:2)  (cytosol)
Subsystem: Wood Ljungadhl Pathway

1. NADH dehydrogenase (ubiquinone-8 & 3.5 protons), EC 1.6.5.3
   4.5 H+ [cytosol] + Nicotinamide adenine dinucleotide - reduced [cytosol] + Ubiquinone-8 [cytosol] => Nicotinamide adenine dinucleotide [cytosol] + Ubiquinol-8 [cytosol] + 3.5 H+ [extracellular space]
   Genes: SEED_fig_6666666_336701_peg_1333
2. Succinyl-coA reductase (NADPH), EC 1.2.1.76
   H+ + Nicotinamide adenine dinucleotide phosphate - reduced + Succinyl-CoA <=> Coenzyme A + Nicotinamide adenine dinucleotide phosphate + Succinic semialdehyde  (cytosol)
   Genes: SEED_fig_6666666_336701_peg_105
Subsystem: Oxidoreduction of electron transfer metabolites

1. Ammomnium proton dissociation
   H+ + Ammonia <=> Ammonium  (cytosol)
   Genes: none (spontaneous)
Subsystem: Other

1. Nucleoside-triphosphatase (ATP), EC 3.6.4.9
   ATP + H2O => ADP + H+ + Phosphate  (cytosol)
   Genes: SEED_fig_6666666_336701_peg_1656 or SEED_fig_6666666_336701_peg_2968
2. ATP maintenance requirement, EC 3.6.1.15, 3.6.1.3, 3.6.1.5
   ATP + H2O => ADP + H+ + Phosphate  (cytosol)
   Genes: none (spontaneous)
Subsystem: Biomass and maintenance functions

1. NTRARz
   Nitrate + Reduced thioredoxin => H2O + Nitrite + Oxidized thioredoxin  (cytosol)
   Genes: SEED_fig_6666666_336701_peg_1125
Subsystem: Nitrite metabolism

1. Ornithine transport via ABC system, EC 3.6.3.21
   ATP [cytosol] + H2O [cytosol] + Ornithine [extracellular space] => ADP [cytosol] + H+ [cytosol] + Ornithine [cytosol] + Phosphate [cytosol]
   Genes: SEED_fig_6666666_336701_peg_2176 or (SEED_fig_6666666_336701_peg_1684 and SEED_fig_6666666_336701_peg_2174 and SEED_fig_6666666_336701_peg_2349 and SEED_fig_6666666_336701_peg_2351)
Subsystem: ORN transport

1. Pyruvate dehydrogenase (lipoamide), EC 1.2.4.1
   H+ + Pyruvate + Lipoamide => CO2 + S-Acetyldihydrolipoamide  (cytosol)
2. Pyruvate dehydrogenase (dihydrolipoamide) reversible, EC 2.3.1.12
   Coenzyme A + S-Acetyldihydrolipoamide <=> Acetyl-CoA + Dihydrolipoamide  (cytosol)
Subsystem: Gluconeogenesis

1. Pyruvate dehydrogenase (dihydrolipoamide dehydrogenase) reversible, EC 1.8.1.4
   Nicotinamide adenine dinucleotide + Dihydrolipoamide => H+ + Nicotinamide adenine dinucleotide - reduced + Lipoamide  (cytosol)
   Genes: SEED_fig_6666666_336701_peg_937
Subsystem: TCA cycle

1. Phenylacetyl-CoA oxygenase/reductase
   H2 + O2 + Phenylacetyl-CoA => 1,2-Dihydroxy-1,2-dihydrophenylacetyl-CoA  (cytosol)
   Genes: SEED_fig_6666666_336701_peg_1538 or (SEED_fig_6666666_336701_peg_290 and SEED_fig_6666666_336701_peg_375 and SEED_fig_6666666_336701_peg_376)
Subsystem: Phenylalanine metabolism

1. Polyphosphate kinase
   ATP + Diphosphate => ADP + Inorganic triphosphate  (cytosol)
   Genes: SEED_fig_6666666_336701_peg_1888 or SEED_fig_6666666_336701_peg_1898
2. Polyphosphate kinase
   ATP + Phosphate => ADP + Diphosphate  (cytosol)
   Genes: SEED_fig_6666666_336701_peg_1888 or SEED_fig_6666666_336701_peg_1898
Subsystem: Respiration

1. 3-phenylpropionate transport via proton symport, reversible
   H+ [extracellular space] + Phenylpropanoate [extracellular space] <=> H+ [cytosol] + Phenylpropanoate [cytosol]
   Genes: SEED_fig_6666666_336701_peg_3306
Subsystem: Putative Transporters

1. Pyridoxine oxidase, EC 1.4.3.5
   O2 + Pyridoxine => Hydrogen peroxide + Pyridoxal  (cytosol)
   Genes: SEED_fig_6666666_336701_peg_2333
Subsystem: Vitamin B6 metabolism

1. Pyridoxal oxidase, EC 1.4.3.5
   2 Hydrogen peroxide + Pyridoxamine => 2 H2O + Ammonium + 0.5 O2 + Pyridoxal  (cytosol)
   Genes: SEED_fig_6666666_336701_peg_2333
Subsystem: Pyridoxine Metabolism

1. Raffinose hydrolyzing enzyme, EC 3.2.1.26
   H2O + Raffinose => D-Fructose + Melibiose  (cytosol)
   Genes: SEED_fig_6666666_336701_peg_1393
Subsystem: Raffinose Metabolism

1. D-sorbitol transport via PEP:Pyr PTS
   Phosphoenolpyruvate [cytosol] + D-Sorbitol [extracellular space] => Pyruvate [cytosol] + D-Sorbitol 6-phosphate [cytosol]
   Genes: SEED_fig_6666666_336701_peg_3130 and SEED_fig_6666666_336701_peg_3131
Subsystem: PEP-dependent transporter

1. Sucrose phosphate synthase, EC 2.4.1.14
   D-Fructose 6-phosphate + UDPglucose => H+ + Sucrose 6-phosphate + UDP  (cytosol)
   Genes: SEED_fig_6666666_336701_peg_3227
Subsystem: Glycogen and sucrose metabolism

1. Succinate transport via ABC system
   ATP [cytosol] + H2O [cytosol] + Succinate [extracellular space] => ADP [cytosol] + H+ [cytosol] + Phosphate [cytosol] + Succinate [cytosol]
   Genes: SEED_fig_6666666_336701_peg_1754
Subsystem: SUCC transport

1. Hydrogen peroxide reductase (thioredoxin), EC 1.11.1.16
   Hydrogen peroxide + Reduced thioredoxin => 2 H2O + Oxidized thioredoxin  (cytosol)
   Genes: SEED_fig_6666666_336701_peg_2152 or SEED_fig_6666666_336701_peg_669 or (SEED_fig_6666666_336701_peg_2152 and SEED_fig_6666666_336701_peg_2573) or (SEED_fig_6666666_336701_peg_2152 and SEED_fig_6666666_336701_peg_3355)
Subsystem: Cofactor and Prosthetic Group Metabolism

1. L-allo-Threonine Aldolase, EC 4.1.2.5
   L-Allo-threonine => Acetaldehyde + Glycine  (cytosol)
   Genes: SEED_fig_6666666_336701_peg_22
2. Threonine aldolase, EC 4.1.2.5
   L-Threonine => Acetaldehyde + Glycine  (cytosol)
   Genes: SEED_fig_6666666_336701_peg_22
Subsystem: Glycine, serine, alanine, and threonine metabolism

1. Thiaminase, EC 3.5.99.2
   H2O + Thiamin => 4-Amino-5-hydroxymethyl-2-methylpyrimidine + 4-Methyl-5-(2-hydroxyethyl)-thiazole + H+  (cytosol)
   Genes: SEED_fig_6666666_336701_peg_546 or SEED_fig_6666666_336701_peg_871
Subsystem: Thiamine metabolism

1. Tryptophan transaminase, EC 2.6.1.27
   2-Oxoglutarate + L-Tryptophan <=> L-Glutamate + Indolepyruvate  (cytosol)
   Genes: SEED_fig_6666666_336701_peg_1347 or SEED_fig_6666666_336701_peg_1622
Subsystem: Tryptophan metabolism

1. Urease, EC 3.5.1.5
   2 H+ + H2O + Urea => CO2 + 2 Ammonium  (cytosol)
   Genes: SEED_fig_6666666_336701_peg_1651 or (SEED_fig_6666666_336701_peg_1646 and SEED_fig_6666666_336701_peg_1648) or (SEED_fig_6666666_336701_peg_1646 and SEED_fig_6666666_336701_peg_1647 and SEED_fig_6666666_336701_peg_1648) or (SEED_fig_6666666_336701_peg_1646 and SEED_fig_6666666_336701_peg_1647 and SEED_fig_6666666_336701_peg_1648 and SEED_fig_6666666_336701_peg_1649 and SEED_fig_6666666_336701_peg_1650 and SEED_fig_6666666_336701_peg_1651)
Subsystem: UREA CYCLE

1. Urea transport via ABC system (periplasm)
   ATP [cytosol] + H2O [cytosol] + Urea [periplasm] => ADP [cytosol] + H+ [cytosol] + Phosphate [cytosol] + Urea [cytosol]
   Genes: SEED_fig_6666666_336701_peg_1640 and SEED_fig_6666666_336701_peg_1641 and SEED_fig_6666666_336701_peg_1642 and SEED_fig_6666666_336701_peg_1643 and SEED_fig_6666666_336701_peg_1644
Subsystem: Transport, ABC system